One subsystem of MALME_3M (SysBioChalmers/EnzymeConstrained_humanModels), a genome-scale metabolic model of Homo sapiens: 12 reactions and 20 genes.

1. HMR_7436, EC 2.4.1.41
   [protein]-L-serine + UDP-N-acetyl-D-galactosamine -> H+ + Tn-antigen + UDP  (Golgi apparatus)
   Genes: GALNT7 or GALNT18 or GALNT3 or GALNT12 or GALNT5 or GALNT1 or GALNT2 or GALNT10 or GALNT11 or GALNT4

2. HMR_7174, EC 2.4.1.147
   Tn-antigen + UDP-N-acetylglucosamine -> core 3 + H+ + UDP  (Golgi apparatus)
   Genes: B3GNT6

3. HMR_7175, EC 2.4.1.148
   core 3 + UDP-N-acetylglucosamine -> core 4 + H+ + UDP  (Golgi apparatus)
   Genes: GCNT3

4. Beta-1, 3-Galactosyl-O-Glycosyl-Glycoprotein Beta-1, 6-N-Acetylglucosaminyltransferase, EC 2.4.1.102
   Tn-antigen + UDP-N-acetylglucosamine -> G00031 + UDP  (Golgi apparatus)
   Genes: GCNT1

5. HMR 7181, EC 2.4.1.-
   G00031 + UDP-galactose -> G00032 + UDP  (Golgi apparatus)
   Genes: B4GALT5

6. HMR_7183, EC 2.4.99.3
   CMP-N-acetylneuraminate + Tn-antigen -> CMP + H+ + sialyl-Tn antigen  (Golgi apparatus)
   Genes: ST6GALNAC1

7. HMR_7438, EC 2.4.1.122
   Tn-antigen + UDP-galactose -> H+ + T-antigen + UDP  (Golgi apparatus)
   Genes: C1GALT1 or C1GALT1C1

8. HMR_7171, EC 2.4.99.4
   CMP-N-acetylneuraminate + T-antigen -> CMP + H+ + sialyl-T antigen  (Golgi apparatus)
   Genes: ST3GAL1 or ST3GAL4 or ST3GAL2

9. HMR_7172, EC 2.4.99.3
   CMP-N-acetylneuraminate + sialyl-T antigen -> CMP + disialyl-T antigen + H+  (Golgi apparatus)
   Genes: ST6GALNAC1

10. HMR_7440, EC 2.4.1.102
   T-antigen + UDP-N-acetylglucosamine -> core 2 + H+ + UDP  (Golgi apparatus)
   Genes: GCNT1

11. HMR_8257
   Tn-antigen + UDP-N-acetylglucosamine -> core 6 + H+ + UDP  (Golgi apparatus)
   Genes: GCNT1

12. Galnac Transferase, Golgi Apparatus, EC 2.4.1.41
   UDP-N-acetyl-D-galactosamine + Protein-Linked Serine Or Threonine Residue (O-Glycosylation Site) -> H+ + Tn-antigen + UDP  (Golgi apparatus)
   Genes: GALNT7 or GALNT3 or GALNT12 or GALNT5 or GALNT1 or GALNT2 or GALNT10 or GALNT11 or GALNT4
   Evidence: PMID 10767557, 12417297, 12507512, 12634319, 15147861, 9765313

Subsystem: O-glycan metabolism